One subsystem of GCA_042849935.1 (dienerlab/2026_strain_course), a genome-scale metabolic model of an organism or community that the file does not name: 27 reactions and 12 genes.

1. Glycerol:NAD+ oxidoreductase, EC 1.1.1.1
   NAD + Glycerol ⇌ H+ + NADH + D-Glyceraldehyde  (cytosol)
   Genes: BAABZL010000001_1_1626 or BAABZL010000001_1_2250 or BAABZL010000001_1_370 or BAABZL010000001_1_4025 or BAABZL010000001_1_4303 or BAABZL010000001_1_5133 or BAABZL010000001_1_5797 or BAABZL010000001_1_5799

2. Glycerol:NADP+ oxidoreductase, EC 1.1.1.2
   NADP + Glycerol ⇌ H+ + NADPH + D-Glyceraldehyde  (cytosol)
   Genes: BAABZL010000001_1_1049 or BAABZL010000001_1_1626 or BAABZL010000001_1_2250 or BAABZL010000001_1_2408 or BAABZL010000001_1_370 or BAABZL010000001_1_4303 or BAABZL010000001_1_4408 or BAABZL010000001_1_5133 or BAABZL010000001_1_5797 or BAABZL010000001_1_5799 or BAABZL010000001_1_5828

3. Xylitol:NADP+ oxidoreductase, EC 1.1.1.21
   NADP + Xylitol ⇌ H+ + NADPH + Xylose  (cytosol)
   Genes: BAABZL010000001_1_1049 or BAABZL010000001_1_2408 or BAABZL010000001_1_5133 or BAABZL010000001_1_5828

4. L-Arabitol:NAD+ 1-oxidoreductase, EC 1.1.1.21
   NAD + L-Lyxitol ⇌ H+ + NADH + L-Arabinose  (cytosol)
   Genes: BAABZL010000001_1_1049 or BAABZL010000001_1_2408 or BAABZL010000001_1_5133 or BAABZL010000001_1_5828

5. L-Arabitol:NADP+ 1-oxidoreductase, EC 1.1.1.21
   NADP + L-Lyxitol ⇌ H+ + NADPH + L-Arabinose  (cytosol)
   Genes: BAABZL010000001_1_1049 or BAABZL010000001_1_2408 or BAABZL010000001_1_5133 or BAABZL010000001_1_5828

6. D-Glucitol:NADP+ 1-oxidoreductase, EC 1.1.1.21
   NADP + Sorbitol ⇌ H+ + D-Glucose + NADPH  (cytosol)
   Genes: BAABZL010000001_1_1049 or BAABZL010000001_1_2408 or BAABZL010000001_1_5133 or BAABZL010000001_1_5828

7. Propane-1,2-diol:NAD+ 1-oxidoreductase, EC 1.1.1.21
   NADP + 1,2-Propanediol ⇌ H+ + NADPH + Lactaldehyde  (cytosol)
   Genes: BAABZL010000001_1_1049 or BAABZL010000001_1_2408 or BAABZL010000001_1_5133 or BAABZL010000001_1_5828

8. Lactaldehyde:NAD+ 1-oxidoreductase, EC 1.1.1.21
   NAD + Lactaldehyde ⇌ H+ + NADH + 2-Oxopropanal  (cytosol)
   Genes: BAABZL010000001_1_1049 or BAABZL010000001_1_2408 or BAABZL010000001_1_5133 or BAABZL010000001_1_5828

9. (R)-Lactaldehyde:NAD+ oxidoreductase, EC 1.1.1.21
   NAD + D-Lactaldehyde ⇌ H+ + NADH + 2-Oxopropanal  (cytosol)
   Genes: BAABZL010000001_1_1049 or BAABZL010000001_1_2408 or BAABZL010000001_1_5133 or BAABZL010000001_1_5828

10. aldose reductase (methylglyoxal), EC 1.1.1.21
   H+ + NADPH + 2-Oxopropanal ⇌ NADP + Acetol  (cytosol)
   Genes: BAABZL010000001_1_1049 or BAABZL010000001_1_2408 or BAABZL010000001_1_5133 or BAABZL010000001_1_5828

11. Lactaldehyde:NAD+ 1-oxidoreductase, EC 1.1.1.21
   NAD + L-Lactaldehyde ⇌ H+ + NADH + 2-Oxopropanal  (cytosol)
   Genes: BAABZL010000001_1_1049 or BAABZL010000001_1_2408 or BAABZL010000001_1_5133 or BAABZL010000001_1_5828

12. Alditol:NAD+ 1-oxidoreductase, EC 1.1.1.21
   NAD + Alditol ⇌ H+ + NADH + Aldose  (cytosol)
   Genes: BAABZL010000001_1_1049 or BAABZL010000001_1_2408 or BAABZL010000001_1_5133 or BAABZL010000001_1_5828

13. Alditol:NADP+ 1-oxidoreductase, EC 1.1.1.21
   NADP + Alditol ⇌ H+ + NADPH + Aldose  (cytosol)
   Genes: BAABZL010000001_1_1049 or BAABZL010000001_1_2408 or BAABZL010000001_1_5133 or BAABZL010000001_1_5828

14. galactitol:NAD+ 1-oxidoreductase, EC 1.1.1.21
   H+ + NADH + Galactose ⇌ NAD + Dulcose  (cytosol)
   Genes: BAABZL010000001_1_1049 or BAABZL010000001_1_2408 or BAABZL010000001_1_5133 or BAABZL010000001_1_5828

15. galactitol:NADP+ 1-oxidoreductase, EC 1.1.1.21
   H+ + NADPH + Galactose ⇌ NADP + Dulcose  (cytosol)
   Genes: BAABZL010000001_1_1049 or BAABZL010000001_1_2408 or BAABZL010000001_1_5133 or BAABZL010000001_1_5828

16. galactitol:NAD+ 1-oxidoreductase, EC 1.1.1.21
   H+ + NADH + beta D-Galactose ⇌ NAD + Dulcose  (cytosol)
   Genes: BAABZL010000001_1_1049 or BAABZL010000001_1_2408 or BAABZL010000001_1_5133 or BAABZL010000001_1_5828

17. galactitol:NAD+ 1-oxidoreductase, EC 1.1.1.21
   H+ + NADH + alpha-D-Galactose ⇌ NAD + Dulcose  (cytosol)
   Genes: BAABZL010000001_1_1049 or BAABZL010000001_1_2408 or BAABZL010000001_1_5133 or BAABZL010000001_1_5828

18. galactitol:NADP+ 1-oxidoreductase, EC 1.1.1.21
   H+ + NADPH + beta D-Galactose ⇌ NADP + Dulcose  (cytosol)
   Genes: BAABZL010000001_1_1049 or BAABZL010000001_1_2408 or BAABZL010000001_1_5133 or BAABZL010000001_1_5828

19. galactitol:NADP+ 1-oxidoreductase, EC 1.1.1.21
   H+ + NADPH + alpha-D-Galactose ⇌ NADP + Dulcose  (cytosol)
   Genes: BAABZL010000001_1_1049 or BAABZL010000001_1_2408 or BAABZL010000001_1_5133 or BAABZL010000001_1_5828

20. xylitol:NADP+ oxidoreductase, EC 1.1.1.21
   NADP + Xylitol ⇌ H+ + NADPH + alpha-D-Xylose  (cytosol)
   Genes: BAABZL010000001_1_1049 or BAABZL010000001_1_2408 or BAABZL010000001_1_5133 or BAABZL010000001_1_5828

21. xylitol:NADP+ oxidoreductase, EC 1.1.1.21
   NADP + Xylitol ⇌ H+ + NADPH + beta-D-Xylose  (cytosol)
   Genes: BAABZL010000001_1_1049 or BAABZL010000001_1_2408 or BAABZL010000001_1_5133 or BAABZL010000001_1_5828

22. L-Arabitol:NAD+ 1-oxidoreductase, EC 1.1.1.21
   NAD + L-Lyxitol ⇌ H+ + NADH + beta-L-Arabinose  (cytosol)
   Genes: BAABZL010000001_1_1049 or BAABZL010000001_1_2408 or BAABZL010000001_1_5133 or BAABZL010000001_1_5828

23. L-Arabitol:NADP+ 1-oxidoreductase, EC 1.1.1.21
   NADP + L-Lyxitol ⇌ H+ + NADPH + beta-L-Arabinose  (cytosol)
   Genes: BAABZL010000001_1_1049 or BAABZL010000001_1_2408 or BAABZL010000001_1_5133 or BAABZL010000001_1_5828

24. L-Arabitol:NAD+ 1-oxidoreductase, EC 1.1.1.21
   NAD + L-Lyxitol ⇌ H+ + NADH + alpha-L-Arabinose  (cytosol)
   Genes: BAABZL010000001_1_1049 or BAABZL010000001_1_2408 or BAABZL010000001_1_5133 or BAABZL010000001_1_5828

25. L-Arabitol:NADP+ 1-oxidoreductase, EC 1.1.1.21
   NADP + L-Lyxitol ⇌ H+ + NADPH + alpha-L-Arabinose  (cytosol)
   Genes: BAABZL010000001_1_1049 or BAABZL010000001_1_2408 or BAABZL010000001_1_5133 or BAABZL010000001_1_5828

26. Propane-1,2-diol:NAD+ 1-oxidoreductase, EC 1.1.1.21
   NADP + (2S)-propane-1,2-diol ⇌ H+ + NADPH + L-Lactaldehyde  (cytosol)
   Genes: BAABZL010000001_1_1049 or BAABZL010000001_1_2408 or BAABZL010000001_1_5133 or BAABZL010000001_1_5828

27. Propane-1,2-diol:NAD+ 1-oxidoreductase, EC 1.1.1.21
   NADP + (R)-1,2-Propanediol ⇌ H+ + NADPH + D-Lactaldehyde  (cytosol)
   Genes: BAABZL010000001_1_1049 or BAABZL010000001_1_2408 or BAABZL010000001_1_5133 or BAABZL010000001_1_5828

Subsystem: methylglyoxal degradation III